AGORA2 Staphylococcus aureus M0216: Folate metabolism
Organism: Staphylococcus aureus M0216
24 reactions and 18 genes.

reaction | equation | compartment | EC | gene rule | PMID
4-amino-4-deoxychorismate synthase | chorismate + L-glutamine => 4-amino-4-deoxychorismate + L-glutamate | cytosol | 2.6.1.85 | 1158516.3.196_21.peg or 1158516.3.197_22.peg | -
4-aminobenzoate synthase | 4-amino-4-deoxychorismate => 4-Aminobenzoate + H+ + Pyruvate | cytosol | 4.1.3.38 | 1158516.3.197_22.peg or 1158516.3.198.peg | -
dihydropteroate synthase | 2-Amino-4-hydroxy-6-hydroxymethyl-7,8-dihydropteridine + 4-Aminobenzoate => Dihydropteroate + H2O | cytosol | 2.5.1.15 | UGG_RS17350 | -
dihydrofolate synthase | ATP + Dihydropteroate + L-glutamate => ADP + 7,8-Dihydrofolate + H+ + phosphate | cytosol | 6.3.2.12 | 1158516.3.1133_11_19.peg | -
dihydrofolate reductase | 7,8-Dihydrofolate + NADP+ <=> Folate + NADPH | cytosol | 1.5.1.3 | UGG_RS08450 | -
Dihydrofolate Reductase | 7,8-Dihydrofolate + H+ + NADPH <=> NADP+ + 5,6,7,8-Tetrahydrofolate | cytosol | 1.5.1.3 | 1158516.3.894_12.peg | -
TetrahydrofolateL-glutamate gamma-ligase (ADP-forming) | ATP + L-glutamate + 5,6,7,8-Tetrahydrofolate => ADP + H+ + phosphate + Tetrahydrofolyl-[Glu](2) | cytosol | 6.3.2.17 | 1158516.3.1133_11_19.peg | -
Formate-Tetrahydrofolate Ligase | ATP + Formate + 5,6,7,8-Tetrahydrofolate => 10-Formyltetrahydrofolate + ADP + phosphate | cytosol | 6.3.2.17 | UGG_RS09925 | -
Folylpolyglutamate Synthetase (10Fthf) | 10-Formyltetrahydrofolate + ATP + 4 L-glutamate => 10-formyltetrahydrofolate-[Glu](5) + ADP + 3 H2O + H+ + phosphate | cytosol | 6.3.2.17 | UGG_RS09590 and UGG_RS09590 | -
Methenyltetrahydrofolate Cyclohydrolase | H2O + 5,10-Methenyltetrahydrofolate <=> 10-Formyltetrahydrofolate + H+ | cytosol | 3.5.4.9 | UGG_RS09925 or (UGG_RS06645 and UGG_RS06645) | -
dihydropteroate synthase | 2-Amino-4-hydroxy-6-hydroxymethyl-7,8-dihydropteridine diphosphate + 4-Aminobenzoate => Dihydropteroate + Diphosphate | cytosol | 2.5.1.15 | 1158516.3.2666.peg | -
alkaline phosphatase (Dihydroneopterin) | 7,8-dihydroneopterin 3-triphosphate(4-) + 3 H2O => Dihydroneopterin + 2 H+ + 3 phosphate | cytosol | 3.1.3.1 | UGG_RS14575 | -
dihydroneopterin aldolase | Dihydroneopterin => 2-Amino-4-hydroxy-6-hydroxymethyl-7,8-dihydropteridine + glycolaldehyde | cytosol | 4.1.2.25 | 1158516.3.2667_7.peg | -
2-amino-4-hydroxy-6-hydroxymethyldihydropteridine diphosphokinase | 2-Amino-4-hydroxy-6-hydroxymethyl-7,8-dihydropteridine + ATP => 2-Amino-4-hydroxy-6-hydroxymethyl-7,8-dihydropteridine diphosphate + AMP + H+ | cytosol | 2.7.6.3 | 1158516.3.2668.peg | -
Meso-diaminopimelate D-dehydrogenase | meso-2,6-Diaminoheptanedioate + H2O + NADP+ <=> H+ + L-2-Amino-6-oxopimelate + NADPH + Ammonium | cytosol | 1.4.1.16 | 1158516.3.869.peg | -
Dihydroneopterin triphosphate pyrophosphatase | 7,8-dihydroneopterin 3-triphosphate(4-) + H2O => Dihydroneopterin monophosphate + H+ + Diphosphate | cytosol | 3.6.1.- | - | -
Dihydroneopterin monophosphate dephosphorylase | Dihydroneopterin monophosphate + H2O => Dihydroneopterin + phosphate | cytosol | 3.6.1.- | - | -
5-Formethyltetrahydrofolate Cyclo-Ligase | 5-formyltetrahydrofolate(2-) + ATP => ADP + 5,10-Methenyltetrahydrofolate + phosphate | cytosol | 6.3.3.2 | UGG_RS09045 | -
Methylenetetrahydrofolate Dehydrogenase (NADP) | 5,10-Methylenetetrahydrofolate + NADP+ <=> 5,10-Methenyltetrahydrofolate + NADPH | cytosol | 1.5.1.5 | UGG_RS06645 and UGG_RS06645 | -
methylenetetrahydrofolate reductase NADPH2 | 5-Methyltetrahydrofolate + NADP+ <=> 2 H+ + 5,10-Methylenetetrahydrofolate + NADPH | cytosol | 1.5.1.20 | UGG_RS16690 | -
GTP 7, 8-8, 9-Dihydrolase | GTP + H2O => Formamidopyrimidine nucleoside triphosphate | cytosol | 3.5.4.16 | UGG_RS04285 | -
Formamidopyrimidine Nucleoside Triphosphate 7, 8-8, 9-Dihydrolase | Formamidopyrimidine nucleoside triphosphate + H2O => 2,5-Diaminopyrimidine nucleoside triphosphate + Formate + H+ | cytosol | 3.5.4.16 | UGG_RS04285 | -
GTP 7, 8-8, 9-Dihydrolase | 2,5-Diaminopyrimidine nucleoside triphosphate => 2,5-Diamino-6-(5-triphosphoryl-3,4-trihydroxy-2-oxopentyl)- amino-4-oxopyrimidine | cytosol | 3.5.4.16 | UGG_RS04285 | -
2-Amino-4-Hydroxy-6- (Erythro-1, 2, 3-Trihydroxypropyl) Dihydropteridine Triphosphate 7, 8-8, 9-Dihydrolase | 7,8-dihydroneopterin 3-triphosphate(4-) + H2O => 2,5-Diamino-6-(5-triphosphoryl-3,4-trihydroxy-2-oxopentyl)- amino-4-oxopyrimidine | cytosol | 3.5.4.16 | UGG_RS04285 | -

Genes: 1158516.3.197_22.peg, 1158516.3.198.peg, 1158516.3.196_21.peg, UGG_RS14575, 1158516.3.869.peg, UGG_RS08450, 1158516.3.894_12.peg, 1158516.3.1133_11_19.peg, 1158516.3.2667_7.peg, UGG_RS17350, 1158516.3.2666.peg, UGG_RS09590, UGG_RS09045, UGG_RS09925, 1158516.3.2668.peg, UGG_RS16690, UGG_RS06645, UGG_RS04285